One subsystem of AGORA2 Streptococcus pneumoniae GA58771, a genome-scale metabolic model of Streptococcus pneumoniae GA58771, version 2.01: 3 reactions.

1. beta-glucuronidase, hyaluronan degradation, EC 3.2.1.31
   H2O + hyaluronan => D-glucuronate + hyaluronan degradation product 1  (extracellular space)

2. beta-N-acetylhexosaminidase, hyaluronan degradation, EC 3.2.1.52
   H2O + hyaluronan degradation product 1 => N-acetyl-D-glucosamine + hyaluronan biosynthesis, precursor 1  (extracellular space)

3. beta-glucuronidase, hyaluronan degradation, EC 3.2.1.31
   2 H2O + hyaluronan biosynthesis, precursor 1 => N-acetyl-D-glucosamine + D-glucuronate  (extracellular space)

Subsystem: Hyaluronan metabolism